Model Exported from COBRA Toolbox (duartetorreserick/Genome-scale_metabolic_reconstruction): Exchange and demand reactions
Organism: an organism or community that the file does not name
55 reactions.

Boundary reactions, extracellular space, both ways: stearate; L-histidine; glycine; succinate; L-lysine; L-proline; L-ascorbate; hydrogencarbonate; citrate; L-isoleucine; beta-D-fructofuranose; L-phenylalanine; sulfate; L-valine; pyridoxal 5'-phosphate; (S)-malate; phosphate; linoleate; H2O; L-leucine; L-aspartate; CO2; oxygen; L-serine; L-asparagine; L-tyrosine; L-methionine; nitrate; FAD; S-adenosyl-L-homocysteine; choline; L-glutamate; L-glutamine; palmitate; beta-D-glucopyranose; L-arginine; oxaloacetate; L-threonine; L-cysteine; L-alanine; 5,6,7,8-tetrahydrofolate; L-tryptophan; oleate; H+; sucrose; myo-inositol.

Boundary reactions, cytosol, both ways: linamarin; lotaustralin; jasmonic acid; a jasmonate-valine; 4-hydroxybutanoic acid; Jasmonoyl-Isoleucines; (+)-7-epi-jasmonoyl-L-isoleucine; (3R, 7S)-12COOH-JA-Ile; cis-12-hydroxyjasmonate 12-O-β-D-glucoside.